Cardiolipin Biosynthesis CL(11:0/13:0/17:0/a-17:0) (SMP0257982)

Organism: Mus musculus
Category: Metabolite Pathway / Metabolic

Description:
Cardiolipin (CL) is an important component of the inner mitochondrial membrane where it constitutes about 20% of the total lipid composition. It is essential for the optimal function of numerous enzymes that are involved in mitochondrial energy metabolism (Wikipedia). Cardiolipin biosynthesis occurs mainly in the mitochondria, but there also exists an alternative synthesis route for CDP-diacylglycerol that takes place in the endoplasmic reticulum. This second route may supplement this pathway. All membrane-localized enzymes are coloured dark green in the image. First, dihydroxyacetone phosphate (or glycerone phosphate) from glycolysis is used by the cytosolic enzyme glycerol-3-phosphate dehydrogenase [NAD(+)] to synthesize sn-glycerol 3-phosphate. Second, the mitochondrial outer membrane enzyme glycerol-3-phosphate acyltransferase esterifies an acyl-group to the sn-1 position of sn-glycerol 3-phosphate to form 1-acyl-sn-glycerol 3-phosphate (lysophosphatidic acid or LPA). Third, the enzyme 1-acyl-sn-glycerol-3-phosphate acyltransferase converts LPA into phosphatidic acid (PA or 1,2-diacyl-sn-glycerol 3-phosphate) by esterifying an acyl-group to the sn-2 position of the glycerol backbone. PA is then transferred to the inner mitochondrial membrane to continue cardiolipin synthesis. Fourth, magnesium-dependent phosphatidate cytidylyltransferase catalyzes the conversion of PA into CDP-diacylglycerol. Fifth, CDP-diacylglycerol--glycerol-3-phosphate 3-phosphatidyltransferase synthesizes phosphatidylglycerophosphate (PGP). Sixth, phosphatidylglycerophosphatase and protein-tyrosine phosphatase dephosphorylates PGP to form phosphatidylglycerol (PG). Last, cardiolipin synthase catalyzes the synthesis of cardiolipin by transferring a phosphatidyl group from a second CDP-diacylglycerol to PG. It requires a divalent metal cation cofactor.

References:
PMID 3027100, PMID 3755721, PMID 3015943, PMID 1721057, PMID 16682971, PMID 16141072